Oxidative Phosphorylation in Leptospira borgpetersenii serovar Hardjo-bovis str. L550
Subsystem of KBase model GCF_000013945.1, a genome-scale metabolic model of Leptospira borgpetersenii serovar Hardjo-bovis str. L550. It holds 7 reactions and 8 genes.
The model file names no subsystems; reactions are grouped by the subsystem or pathway that their identifiers have in BiGG, VMH, KEGG or MetaCyc, so a group may be only a fragment of its pathway.

reaction | equation | compartment | EC | gene rule | PMID
rxn10126_c0: succinate dehyrdogenase | FADH2 + Ubiquinone-8 → FAD + H+ + Ubiquinol-8 | cytosol | - | LBL_RS09615 and LBL_RS09620 | -
rxn08976_c0: quinone reductase | NADH + H+ + 2-Demethylmenaquinone 8 → NAD + 2-Demethylmenaquinol 8 | cytosol | 1.6.5.2, 1.6.5.3 | LBL_RS17070 | -
rxn10125_c0: NAD(P) transhydrogenase | NADH [cytosol] + NADP [cytosol] + 2 H+ [extracellular space] ⇌ NAD [cytosol] + NADPH [cytosol] + 2 H+ [cytosol] | several | 1.6.1.1 | LBL_RS16660 and LBL_RS01970 and LBL_RS01965 | -
rxn08792_c0: lactate oxidation | L-Lactate + Ubiquinone-8 → Pyruvate + Ubiquinol-8 | cytosol | 1.1.2.3 | LBL_RS11340 | -
rxn08971_c0: NADH dehydrogenase (menaquinone-8 & 0 protons) | NADH + H+ + Menaquinone 8 → NAD + Menaquinol 8 | cytosol | 1.6.5.3 | LBL_RS17070 | -
rxn10806_c0: cytochrome oxidase bd (menaquinol-8: 2 protons) | 0.5 O2 [cytosol] + 2 H+ [cytosol] + Menaquinol 8 [cytosol] → H2O [cytosol] + 2 H+ [extracellular space] + Menaquinone 8 [cytosol] | several | - | LBL_RS09610 | -
rxn08793_c0: L-Lactate dehydrogenase (menaquinone) | L-Lactate + Menaquinone 8 → Pyruvate + Menaquinol 8 | cytosol | 1.1.2.3 | LBL_RS11340 | -